Cardiolipin Biosynthesis CL(14:0/i-14:0/17:0/i-19:0) (SMP0203012, PW204705)

Organism: Homo sapiens
Category: Metabolic

Summary
Cardiolipin (CL) is an important component of the inner mitochondrial membrane where it constitutes about 20% of the total lipid composition. It is essential for the optimal function of numerous enzymes that are involved in mitochondrial energy metabolism (Wikipedia). Cardiolipin biosynthesis occurs mainly in the mitochondria, but there also exists an alternative synthesis route for CDP-diacylglycerol that takes place in the endoplasmic reticulum. This second route may supplement this pathway. All membrane-localized enzymes are coloured dark green in the image. First, dihydroxyacetone phosphate (or glycerone phosphate) from glycolysis is used by the cytosolic enzyme glycerol-3-phosphate dehydrogenase [NAD(+)] to synthesize sn-glycerol 3-phosphate. Second, the mitochondrial outer membrane enzyme glycerol-3-phosphate acyltransferase esterifies an acyl-group to the sn-1 position of sn-glycerol 3-phosphate to form 1-acyl-sn-glycerol 3-phosphate (lysophosphatidic acid or LPA). Third, the enzyme 1-acyl-sn-glycerol-3-phosphate acyltransferase converts LPA into phosphatidic acid (PA or 1,2-diacyl-sn-glycerol 3-phosphate) by esterifying an acyl-group to the sn-2 position of the glycerol backbone. PA is then transferred to the inner mitochondrial membrane to continue cardiolipin synthesis. Fourth, magnesium-dependent phosphatidate cytidylyltransferase catalyzes the conversion of PA into CDP-diacylglycerol. Fifth, CDP-diacylglycerol--glycerol-3-phosphate 3-phosphatidyltransferase synthesizes phosphatidylglycerophosphate (PGP). Sixth, phosphatidylglycerophosphatase and protein-tyrosine phosphatase dephosphorylates PGP to form phosphatidylglycerol (PG). Last, cardiolipin synthase catalyzes the synthesis of cardiolipin by transferring a phosphatidyl group from a second CDP-diacylglycerol to PG. It requires a divalent metal cation cofactor.

References
PMID 16678169, PMID 21173190, PMID 22409430, PMID 18238778, PMID 24549054, PMID 7772607, PMID 14702039, PMID 17974005